1383068.3 (emmamglass/PATHGENN): Pantothenate and CoA biosynthesis
Organism: Campylobacter jejuni subsp. jejuni 00-2544
13 reactions and 11 genes.
The model file names no subsystems; reactions are grouped by the subsystem or pathway that their identifiers have in BiGG, VMH, KEGG or MetaCyc, so a group may be only a fragment of its pathway.
The model names genes by KEGG entries, such as cjej:N564_00377. These are probably homologs, not this organism's own genes.

reaction | equation | compartment | EC | gene rule | PMID
ATP:pantothenate 4'-phosphotransferase | Pantetheine + ATP <=> Phosphopantetheine + ADP + H+ | cytosol | 2.7.1.33, 2.7.1.34 | cjej:N564_00377 | -
Pantetheine-Phosphate Adenylyltransferase | ATP + Phosphopantetheine => PPi + Dephospho-CoA | cytosol | 2.7.7.3 | cje:Cj0767c | -
Dephospho-Coa Kinase | Dephospho-CoA + ATP => ADP + CoA + H+ | cytosol | 2.7.1.24 | cje:Cj1530 | -
ATP:pantothenate 4'-phosphotransferase | PAN + ATP <=> 4-phosphopantothenate + ADP + H+ | cytosol | 2.7.1.33 | cjej:N564_00377 | -
(R)-4'-Phosphopantothenate:L-Cysteine Ligase | 4-phosphopantothenate + CTP + L-Cysteine => PPi + CMP + 2 H+ + (R)-4'-Phosphopantothenoyl-L-cysteine | cytosol | 6.3.2.5 | cjej:N564_00799 | -
ATP:pantothenate 4'-phosphotransferase | N-Pantothenoylcysteine + ATP <=> (R)-4'-Phosphopantothenoyl-L-cysteine + ADP + H+ | cytosol | 2.7.1.33 | cjej:N564_00377 | -
N-[(R)-4'-Phosphopantothenoyl]-L-cysteine carboxy-lyase | (R)-4'-Phosphopantothenoyl-L-cysteine + H+ => CO2 + Phosphopantetheine | cytosol | 4.1.1.36 | cjej:N564_00799 | -
Acetolactate Synthase | 2 Pyruvate + H+ => ALCTT + CO2 | cytosol | 2.2.1.6 | cje:Cj0574 or cje:Cj0575 | -
2,3-Dihydroxy-3-Methylbutanoate:Nadp+ Oxidoreductase (Isomerizing) | NADPH + H+ + ALCTT <=> NADP + 2,3-Dihydroxy-isovalerate | cytosol | 1.1.1.86 | cje:Cj0632 | -
2,3-Dihydroxy-3-methylbutanoate hydro-lyase | 2,3-Dihydroxy-isovalerate => H2O + 3-Methyl-2-oxobutanoate | cytosol | 4.2.1.9 | cje:Cj0013 | -
3-CH3-2-OXOBUTANOATE-OH-CH3-XFER-RXN | 5-10-Methylenetetrahydrofolate + H2O + 3-Methyl-2-oxobutanoate <=> Tetrahydrofolate + 2-Dehydropantoate | cytosol | 2.1.2.11 | cje:Cj0298c | -
(R)-Pantoate:NADP+ 2-oxidoreductase | NADP + Pantoate <=> NADPH + H+ + 2-Dehydropantoate | cytosol | 1.1.1.169 | sdz:Asd1617_00381 | -
CoA:apo-[acyl-carrier-protein] pantetheinephosphotransferase | apo-ACP + CoA <=> Adenosine 3-5-bisphosphate + ACP | cytosol | 2.7.8.-, 2.7.8.7 | cje:Cj1409 | -

Genes: cjej:N564_00377, cje:Cj0013, cje:Cj1530, cje:Cj0298c, cje:Cj0767c, cje:Cj0574, cje:Cj0575, cje:Cj0632, sdz:Asd1617_00381, cjej:N564_00799, cje:Cj1409